# Triacylglycerol Degradation TG(18:1(11Z)/20:1(13Z)/20:0) (SMP0013015, PW013879)

Organism: Arabidopsis thaliana
Category: Metabolite Pathway / Metabolic

## Summary
In higher plants, the primary seed storage reserve is triacylglycerol rather than carbohydrates. Thus, triacylglycerol degradation is an important pathway from which plants obtain energy for growth. First, triacylglycerol lipase, an enzyme localized to the oil body (storage vacuole) membrane, catalyzes the conversion of a triglyceride into a 1,2-diglyceride. Second, the predicted enzyme diglyceride lipase (coloured orange in the image) is theorized to catalyze the conversion of a 1,2-diglyceride iinto a 2-acylglycerol. Third, a 2-acylglycerol is spontaneously converted into a 1-monoglyceride. Fourth, acylhydrolase catalyzes the conversion of a 1-monoglyceride into glycerol. Fifth, glycerol kinase catalyzes the conversion of glycerol into glycerol 3-phosphate. Sixth, glycerol-3-phosphate dehydrogenase (coloured dark green in the image), localized to the mitochondrial inner membrane, catalyzes the conversion of glycerol 3-phosphate into glycerone phosphate.

## Proteins
glycerol kinase (NHO1, Q9M8L4); acylhydrolase (DSEL, O49523); glycerol 3-phosphate transporter (?, Z0Z000); glycerol-3-phosphate dehydrogenase (SDP6, Q9SS48); diglyceride lipase (?, Z0Z000); triacylglycerol lipase (SDP1, Q9LZA6)

## Metabolites
Adenosine diphosphate; Adenosine triphosphate; Arachidic acid; DG(18:1(11Z)/20:1(13Z)/0:0); Glycerol; Glycerol 3-phosphate; Glycerone phosphate; Hydrogen Ion; MG(0:0/20:1(13Z)/0:0); MG(20:1(13Z)/0:0/0:0); Paullinic acid; TG(18:1(11Z)/20:1(13Z)/20:0); Water; an electron-transfer quinone; cis-Vaccenic acid; electron-transfer quinol

## Reactions
1. TG(18:1(11Z)/20:1(13Z)/20:0) + Water => Arachidic acid + Hydrogen Ion + DG(18:1(11Z)/20:1(13Z)/0:0); catalyst: triacylglycerol lipase (SDP1); EC 3.1.1.3
2. Water + DG(18:1(11Z)/20:1(13Z)/0:0) => Hydrogen Ion + MG(0:0/20:1(13Z)/0:0) + cis-Vaccenic acid; catalyst: diglyceride lipase (?); EC 3.1.1.34/3.1.1.79
3. MG(0:0/20:1(13Z)/0:0) => MG(20:1(13Z)/0:0/0:0); spontaneous
4. Water + MG(20:1(13Z)/0:0/0:0) => Glycerol + Paullinic acid + Hydrogen Ion; catalyst: acylhydrolase (DSEL); EC 3.1.1.23
5. Glycerol + Adenosine triphosphate <=> Adenosine diphosphate + Hydrogen Ion + Glycerol 3-phosphate; catalyst: glycerol kinase (NHO1); EC 2.7.1.30
6. Transport: Glycerol 3-phosphate [Cytosol] => Glycerol 3-phosphate [Mitochondrial Inner Membrane]; transporter: glycerol 3-phosphate transporter (?)
7. Glycerol 3-phosphate + an electron-transfer quinone => Glycerone phosphate + electron-transfer quinol; catalyst: glycerol-3-phosphate dehydrogenase (SDP6); EC 1.1.5.3

## Linked pathways
diacylglycerol and triacylglycerol biosynthesis via TG(18:1(11Z)/20:1(13Z)/20:0)

## References
PMID 22303259, PMID 21477884, PMID 14756771, PMID 12586344, PMID 11130712, PMID 27862469, PMID 11130713